MAG4 (Sahak212/metabolic_models), a genome-scale metabolic model of an organism or community that the file does not name: subsystems with one or two reactions (part 3 of 4)

L-citrulline degradation
- Carbamoylphosphate + Ornithine <=> Phosphate + H+ + Citrulline in the cytosol. Carbamoyl-phosphate:L-ornithine carbamoyltransferase (EC 2.1.3.3), encoded by contig_6_6023_5118.

L-ornithine degradation II (Stickland reaction)
- Carbamoylphosphate + Ornithine <=> Phosphate + H+ + Citrulline in the cytosol. Carbamoyl-phosphate:L-ornithine carbamoyltransferase (EC 2.1.3.3), encoded by contig_6_6023_5118.

Dummy subsystem
- Carbamoylphosphate + Ornithine <=> Phosphate + H+ + Citrulline in the cytosol. Carbamoyl-phosphate:L-ornithine carbamoyltransferase (EC 2.1.3.3), encoded by contig_6_6023_5118.

S-methyl-5'-thioadenosine degradation II
- Phosphate + 5-Methylthioadenosine <=> Adenine + methylthioribose-1-phosphate in the cytosol. S-methyl-5'-thioadenosine:phosphate S-methyl-5-thio-alpha-D-ribosyl-transferase (EC 2.4.2.28), encoded by contig_4_408522_407767.
- Phosphate + 5'-Deoxyadenosine => Adenine + 5-Deoxyribose-1-phosphate in the cytosol. 5-deoxyadenosine phosphorylase (EC 2.4.2.28), encoded by contig_4_408522_407767.

benzoate degradation II (aerobic and anaerobic)
- ATP + CoA + Benzoate => PPi + H+ + AMP + Benzoyl-CoA in the cytosol. Benzoate:CoA ligase (AMP-forming) (EC 6.2.1.25), encoded by contig_3_343669_345123.

aminopropanol phosphate biosynthesis II
- NAD + L-Threonine => H+ + NADH + L-2-Amino-acetoacetate in the cytosol. L-Threonine:NAD+ oxidoreductase (EC 1.1.1.103), encoded by contig_2_268460_271009 or contig_3_37497_36343 or contig_4_1163062_1161929.

L-threonine degradation III (to methylglyoxal)
- NAD + L-Threonine => H+ + NADH + L-2-Amino-acetoacetate in the cytosol. L-Threonine:NAD+ oxidoreductase (EC 1.1.1.103), encoded by contig_2_268460_271009 or contig_3_37497_36343 or contig_4_1163062_1161929.

L-threonine degradation II
- NAD + L-Threonine => H+ + NADH + L-2-Amino-acetoacetate in the cytosol. L-Threonine:NAD+ oxidoreductase (EC 1.1.1.103), encoded by contig_2_268460_271009 or contig_3_37497_36343 or contig_4_1163062_1161929.

UDP-beta-L-arabinose biosynthesis I (from UDP-alpha-D-xylose)
- UDP-L-arabinose <=> UDP-xylose in the cytosol. UDP-L-arabinose 4-epimerase (EC 5.1.3.5), encoded by contig_1_45110_44127.

L-serine biosynthesis I
- NAD + 3-Phosphoglycerate <=> H+ + NADH + 3-Phosphonooxypyruvate in the cytosol. 3-Phospho-D-glycerate:NAD+ 2-oxidoreductase (EC 1.1.1.95), encoded by contig_2_814116_815684.

Rapoport-Luebering glycolytic shunt
- H2O + DPG => Phosphate + 2 H+ + 3-Phosphoglycerate in the cytosol. 2,3-bisphospho-D-glycerate 2-phosphohydrolase (EC 5.4.2.11, 3.1.3.13), no gene assigned.
- 2-Phospho-D-glycerate <=> 3-Phosphoglycerate in the cytosol. 2-Phospho-D-glycerate 2,3-phosphomutase (EC 5.4.2.12), encoded by contig_4_1350013_1348496.

pentose phosphate pathway (partial)
- D-Ribulose5-phosphate <=> D-Xylulose5-phosphate in the cytosol. D-Ribulose-5-phosphate 3-epimerase (EC 5.1.3.1), encoded by contig_4_46277_45636.
- L-ribulose-5-phosphate <=> L-Xylulose 5-phosphate in the cytosol. Ribulose Phosphate 3 Epimerase (EC 5.1.3.1), encoded by contig_4_46277_45636.

4-deoxy-L-threo-hex-4-enopyranuronate degradation
- NAD + 2-keto-3-deoxygluconate <=> H+ + NADH + 2,5-Diketo-3-deoxy-D-gluconate in the cytosol. 2-Dehydro-3-deoxy-D-gluconate:NAD+ 5-oxidoreductase (EC 1.1.1.125), encoded by contig_3_329491_330243.
- (2R)-2-hydroxy-4-oxopentanedioate <=> Pyruvate + Glyoxalate in the cytosol. D-4-Hydroxy-2-oxoglutarate glyoxylate-lyase (EC 4.1.1.112, 4.1.1.3, 7.2.4.2), encoded by (contig_2_476958_478307 or contig_2_688290_689672) and contig_4_422641_423747.

3,6-anhydro-alpha-L-galactopyranose degradation
- NAD + 2-keto-3-deoxygluconate <=> H+ + NADH + 2,5-Diketo-3-deoxy-D-gluconate in the cytosol. 2-Dehydro-3-deoxy-D-gluconate:NAD+ 5-oxidoreductase (EC 1.1.1.125), encoded by contig_3_329491_330243.
- (2R)-2-hydroxy-4-oxopentanedioate <=> Pyruvate + Glyoxalate in the cytosol. D-4-Hydroxy-2-oxoglutarate glyoxylate-lyase (EC 4.1.1.112, 4.1.1.3, 7.2.4.2), encoded by (contig_2_476958_478307 or contig_2_688290_689672) and contig_4_422641_423747.

2-deoxy-D-glucose 6-phosphate degradation
- NAD + 2-keto-3-deoxygluconate <=> H+ + NADH + 2,5-Diketo-3-deoxy-D-gluconate in the cytosol. 2-Dehydro-3-deoxy-D-gluconate:NAD+ 5-oxidoreductase (EC 1.1.1.125), encoded by contig_3_329491_330243.
- NAD + 2-Deoxy-D-gluconate <=> H+ + NADH + 3-Dehydro-2-deoxy-D-gluconate in the cytosol. 2-deoxy-D-gluconate 3-dehydrogenase (EC 1.1.1.125), encoded by contig_3_329491_330243.

methylamine degradation II
- ATP + L-Glutamate + Methanamine => Phosphate + H+ + ADP + N5-Methyl-L-glutamine in the cytosol. L-Glutamate:methylamine ligase (ADP-forming) (EC 6.3.4.12), encoded by contig_4_618184_616907 or contig_4_616625_615312 or contig_4_623991_622690.

myo-inositol degradation I
- DKHP <=> Glycerone-phosphate + 3-Oxopropanoate in the cytosol. 2-Deoxy-5-keto-D-gluconic acid 6-phosphate Dihydroxyacetone phosphate-lyase (EC 4.1.2.29), encoded by contig_4_1482971_1482120.

purine nucleobases degradation I (anaerobic)
- H2O + 5-10-Methenyltetrahydrofolate <=> H+ + 10-Formyltetrahydrofolate in the cytosol. 5,10-Methenyltetrahydrofolate 5-hydrolase(decyclizing) (EC 3.5.4.9), encoded by contig_2_488031_488870.
- H2O + NAD + HYXN <=> H+ + NADH + XAN in the cytosol. hypoxanthine:NAD+ oxidoreductase (EC 1.17.1.4, 1.1.1.204), encoded by contig_2_958125_960410 and contig_4_1290803_1291681 and contig_4_1148769_1146580.

L-histidine degradation III
- H2O + 5-10-Methenyltetrahydrofolate <=> H+ + 10-Formyltetrahydrofolate in the cytosol. 5,10-Methenyltetrahydrofolate 5-hydrolase(decyclizing) (EC 3.5.4.9), encoded by contig_2_488031_488870.

tetrahydrofolate salvage from 5,10-methenyltetrahydrofolate
- H2O + 5-10-Methenyltetrahydrofolate <=> H+ + 10-Formyltetrahydrofolate in the cytosol. 5,10-Methenyltetrahydrofolate 5-hydrolase(decyclizing) (EC 3.5.4.9), encoded by contig_2_488031_488870.
- 10-Formyltetrahydrofolate + GAR <=> H+ + Tetrahydrofolate + N-Formyl-GAR in the cytosol. 10-Formyltetrahydrofolate:5'-phosphoribosylglycinamide formyltransferase (EC 2.1.2.2), no gene assigned.

geranyl diphosphate biosynthesis
- Isopentenyldiphosphate + DMAPP <=> PPi + H+ + Geranyldiphosphate in the cytosol. Dimethylallyl-diphosphate:isopentenyl-diphosphate (EC 2.5.1.1), encoded by contig_2_489905_490777.

trans, trans-farnesyl diphosphate biosynthesis
- Isopentenyldiphosphate + DMAPP <=> PPi + H+ + Geranyldiphosphate in the cytosol. Dimethylallyl-diphosphate:isopentenyl-diphosphate (EC 2.5.1.1), encoded by contig_2_489905_490777.
- Isopentenyldiphosphate + Geranyldiphosphate => PPi + H+ + Farnesyldiphosphate in the cytosol. Geranyl-diphosphate:isopentenyl-diphosphate geranyltrans-transferase (EC 2.5.1.10), encoded by contig_2_489905_490783.

(3S)-linalool biosynthesis
- Isopentenyldiphosphate + DMAPP <=> PPi + H+ + Geranyldiphosphate in the cytosol. Dimethylallyl-diphosphate:isopentenyl-diphosphate (EC 2.5.1.1), encoded by contig_2_489905_490777.

linalool biosynthesis I
- Isopentenyldiphosphate + DMAPP <=> PPi + H+ + Geranyldiphosphate in the cytosol. Dimethylallyl-diphosphate:isopentenyl-diphosphate (EC 2.5.1.1), encoded by contig_2_489905_490777.

ipsdienol biosynthesis
- Isopentenyldiphosphate + DMAPP <=> PPi + H+ + Geranyldiphosphate in the cytosol. Dimethylallyl-diphosphate:isopentenyl-diphosphate (EC 2.5.1.1), encoded by contig_2_489905_490777.

viridicatumtoxin biosynthesis
- Isopentenyldiphosphate + DMAPP <=> PPi + H+ + Geranyldiphosphate in the cytosol. Dimethylallyl-diphosphate:isopentenyl-diphosphate (EC 2.5.1.1), encoded by contig_2_489905_490777.

(3R)-linalool biosynthesis
- Isopentenyldiphosphate + DMAPP <=> PPi + H+ + Geranyldiphosphate in the cytosol. Dimethylallyl-diphosphate:isopentenyl-diphosphate (EC 2.5.1.1), encoded by contig_2_489905_490777.

taurine biosynthesis I
- H+ + L-Cysteate => CO2 + Taurine in the cytosol. 3-Sulfo-L-alanine carboxy-lyase (taurine-forming) (EC 4.1.1.29), encoded by contig_4_62590_61409.

bacilysin biosynthesis
- Chorismate => Prephenate in the cytosol. Chorismate pyruvatemutase (EC 5.4.99.5), no gene assigned.

4-aminobenzoate biosynthesis
- L-Glutamine + Chorismate <=> L-Glutamate + ADC in the cytosol. chorismate:L-glutamine aminotransferase (EC 2.6.1.85, 6.3.5.8), encoded by contig_1_38760_37165 or contig_2_708288_709688.
- ADC => H+ + Pyruvate + ABEE in the cytosol. 4-amino-4-deoxychorismate pyruvate-lyase (EC 4.1.3.38), encoded by contig_5_15020_14187.

chloramphenicol biosynthesis
- L-Glutamine + Chorismate <=> L-Glutamate + ADC in the cytosol. chorismate:L-glutamine aminotransferase (EC 2.6.1.85, 6.3.5.8), encoded by contig_1_38760_37165 or contig_2_708288_709688.

nicotinate degradation III
- H+ + NADPH + 6-Hydroxynicotinate => H2O + NADP + Niacin in the cytosol. nicotinate:NADP+ 6-oxidoreductase (hydroxylating) (EC 1.17.1.5, 1.5.1.13), encoded by contig_2_958092_959393.
- 2,3-Dimethylmalate <=> H2O + Dimethylmaleic acid in the cytosol. (2R,3S)-2,3-dimethylmalate hydro-lyase (dimethylmaleate-forming) (EC 4.2.1.85), encoded by (contig_4_1057186_1055939 or contig_5_6930_5674) and contig_5_6930_5185.

3-dimethylallyl-4-hydroxybenzoate biosynthesis
- NAD + Prephenate => CO2 + NADH + p-hydroxyphenylpyruvate in the cytosol. Prephenate:NAD+ oxidoreductase(decarboxylating) (EC 1.3.1.12), encoded by contig_2_235708_236712.

caffeine degradation III (bacteria, via demethylation)
- H2O + NAD + HYXN <=> H+ + NADH + XAN in the cytosol. hypoxanthine:NAD+ oxidoreductase (EC 1.17.1.4, 1.1.1.204), encoded by contig_2_958125_960410 and contig_4_1290803_1291681 and contig_4_1148769_1146580.
- H2O + NAD + XAN <=> H+ + NADH + Urate in the cytosol. xanthine:NAD+ oxidoreductase (EC 1.17.1.4, 1.1.1.204), encoded by contig_2_958125_960410 and contig_4_1290803_1291681 and contig_4_1148769_1146580.

theophylline degradation
- H2O + NAD + HYXN <=> H+ + NADH + XAN in the cytosol. hypoxanthine:NAD+ oxidoreductase (EC 1.17.1.4, 1.1.1.204), encoded by contig_2_958125_960410 and contig_4_1290803_1291681 and contig_4_1148769_1146580.
- H2O + NAD + XAN <=> H+ + NADH + Urate in the cytosol. xanthine:NAD+ oxidoreductase (EC 1.17.1.4, 1.1.1.204), encoded by contig_2_958125_960410 and contig_4_1290803_1291681 and contig_4_1148769_1146580.

pyridoxal 5'-phosphate biosynthesis I
- H2O + NAD + D-Erythrose4-phosphate <=> 2 H+ + NADH + 4-Phosphoerythronate in the cytosol. D-erythrose 4-phosphate:NAD+ oxidoreductase (EC 1.2.1.72), encoded by contig_3_16786_17793 or contig_4_1353583_1352564.
- H+ + Pyruvate + Glyceraldehyde3-phosphate => CO2 + 1-deoxy-D-xylulose5-phosphate in the cytosol. 1-Deoxy-D-xylulose-5-phosphate pyruvate-lyase (carboxylating) (EC 2.2.1.7, 4.1.3.37), encoded by contig_2_492209_494104.

3-dehydroquinate biosynthesis I
- H2O + Phosphoenolpyruvate + D-Erythrose4-phosphate => Phosphate + DAHP in the cytosol. Phosphoenolpyruvate:D-erythrose-4-phosphate C-(1-carboxyvinyl)transferase (phosphate hydrolysing, 2-carboxy-2-oxoethyl-forming) (EC 2.5.1.54, 4.1.2.15), encoded by contig_2_234605_235615.
- DAHP => Phosphate + 5-Dehydroquinate in the cytosol. 2-Dehydro-3-deoxy-D-arabino-heptonate 7-phosphate phosphate-lyase (cyclyzing) (EC 4.2.3.4, 4.6.1.3), encoded by contig_2_448737_449768.

pyrimidine ribonucleosides degradation
- Phosphate + Uridine <=> Uracil + Ribose 1-phosphate in the cytosol. Uridine:phosphate alpha-D-ribosyltransferase (EC 2.4.2.2, 2.4.2.3), encoded by contig_2_509216_510511.
- Ribose 1-phosphate + 5-FU <=> Phosphate + 5-Fluorouridine in the cytosol. 5-fluorouridine:phosphate alpha-D-ribosyltransferase (EC 2.4.2.2, 2.4.2.3), encoded by contig_2_509216_510511.

L-lysine degradation XI (mammalian)
- 2-Oxoglutarate + L-2-Aminoadipate <=> L-Glutamate + 2-Oxoadipate in the cytosol. L-2-Aminoadipate:2-oxoglutarate aminotransferase (EC 2.6.1.39), encoded by contig_4_66158_64977 or contig_4_1493883_1492807.

L-lysine degradation V
- 2-Oxoglutarate + L-2-Aminoadipate <=> L-Glutamate + 2-Oxoadipate in the cytosol. L-2-Aminoadipate:2-oxoglutarate aminotransferase (EC 2.6.1.39), encoded by contig_4_66158_64977 or contig_4_1493883_1492807.

L-lysine degradation II (L-pipecolate pathway)
- 2-Oxoglutarate + L-2-Aminoadipate <=> L-Glutamate + 2-Oxoadipate in the cytosol. L-2-Aminoadipate:2-oxoglutarate aminotransferase (EC 2.6.1.39), encoded by contig_4_66158_64977 or contig_4_1493883_1492807.

L-arginine degradation VIII (arginine oxidase pathway)
- H2O + 4-Guanidinobutanoate => Urea + GABA in the cytosol. 4-Guanidinobutanoate amidinohydrolase (EC 3.5.3.7), no gene assigned.
- H+ + 2-Oxo-5-guanidinopentanoate => CO2 + 4-Guanidinobutanal in the cytosol. 2-oxo-5-Guanidinopentanoate carboxy-lyase (EC 4.1.1.75), encoded by contig_5_10310_8652.

L-arginine degradation XI
- H2O + 4-Guanidinobutanoate => Urea + GABA in the cytosol. 4-Guanidinobutanoate amidinohydrolase (EC 3.5.3.7), no gene assigned.

L-arginine degradation XII
- H2O + 4-Guanidinobutanoate => Urea + GABA in the cytosol. 4-Guanidinobutanoate amidinohydrolase (EC 3.5.3.7), no gene assigned.
- H+ + 2-Oxo-5-guanidinopentanoate => CO2 + 4-Guanidinobutanal in the cytosol. 2-oxo-5-Guanidinopentanoate carboxy-lyase (EC 4.1.1.75), encoded by contig_5_10310_8652.

methyl phomopsenoate biosynthesis
- Isopentenyldiphosphate + Geranyldiphosphate => PPi + H+ + Farnesyldiphosphate in the cytosol. Geranyl-diphosphate:isopentenyl-diphosphate geranyltrans-transferase (EC 2.5.1.10), encoded by contig_2_489905_490783.
- Isopentenyldiphosphate + Farnesyldiphosphate => PPi + H+ + Geranylgeranyl diphosphate in the cytosol. trans,trans-Farnesyl-diphosphate:isopentenyl-diphosphate farnesyltranstransferase (EC 2.5.1.29), encoded by contig_2_489905_490777.

geranylgeranyl diphosphate biosynthesis
- Isopentenyldiphosphate + Farnesyldiphosphate => PPi + H+ + Geranylgeranyl diphosphate in the cytosol. trans,trans-Farnesyl-diphosphate:isopentenyl-diphosphate farnesyltranstransferase (EC 2.5.1.29), encoded by contig_2_489905_490777.

fusicoccin A biosynthesis
- Isopentenyldiphosphate + Farnesyldiphosphate => PPi + H+ + Geranylgeranyl diphosphate in the cytosol. trans,trans-Farnesyl-diphosphate:isopentenyl-diphosphate farnesyltranstransferase (EC 2.5.1.29), encoded by contig_2_489905_490777.

plaunotol biosynthesis
- Isopentenyldiphosphate + Farnesyldiphosphate => PPi + H+ + Geranylgeranyl diphosphate in the cytosol. trans,trans-Farnesyl-diphosphate:isopentenyl-diphosphate farnesyltranstransferase (EC 2.5.1.29), encoded by contig_2_489905_490777.

paspaline biosynthesis
- Isopentenyldiphosphate + Farnesyldiphosphate => PPi + H+ + Geranylgeranyl diphosphate in the cytosol. trans,trans-Farnesyl-diphosphate:isopentenyl-diphosphate farnesyltranstransferase (EC 2.5.1.29), encoded by contig_2_489905_490777.

brassicicene C biosynthesis
- Isopentenyldiphosphate + Farnesyldiphosphate => PPi + H+ + Geranylgeranyl diphosphate in the cytosol. trans,trans-Farnesyl-diphosphate:isopentenyl-diphosphate farnesyltranstransferase (EC 2.5.1.29), encoded by contig_2_489905_490777.

ophiobolin F biosynthesis
- Isopentenyldiphosphate + Farnesyldiphosphate => PPi + H+ + Geranylgeranyl diphosphate in the cytosol. trans,trans-Farnesyl-diphosphate:isopentenyl-diphosphate farnesyltranstransferase (EC 2.5.1.29), encoded by contig_2_489905_490777.

retinoate biosynthesis I
- NAD + Retinol <=> H+ + NADH + Retinal in the cytosol. Retinol:NAD+ oxidoreductase (EC 1.1.1.1), encoded by contig_2_268460_271009.

ferulate degradation
- ATP + CoA + Ferulate => PPi + H+ + AMP + Feruloyl-CoA in the cytosol. Ferulate:CoA ligase (AMP-forming) (EC 6.2.1.34), encoded by contig_1_38760_37165 or contig_2_708252_709658 or contig_2_866270_867724 or contig_3_343738_345120 or contig_4_25535_27625.

itaconate biosynthesis I
- H+ + cis-Aconitate => CO2 + Itaconate in the cytosol. cis-Aconitate carboxy-lyase (EC 4.1.1.6), encoded by contig_4_203429_202191.

D-arabinose degradation I
- L-Fuculose1-phosphate <=> Glycerone-phosphate + L-Lactaldehyde in the cytosol. L-Fuculose-1-phosphate lactaldehyde-lyase (EC 4.1.2.17), encoded by contig_2_290583_290038.

fucose degradation
- L-Fuculose1-phosphate <=> Glycerone-phosphate + L-Lactaldehyde in the cytosol. L-Fuculose-1-phosphate lactaldehyde-lyase (EC 4.1.2.17), encoded by contig_2_290583_290038.

lactate biosynthesis (archaea)
- L-Fuculose1-phosphate <=> Glycerone-phosphate + L-Lactaldehyde in the cytosol. L-Fuculose-1-phosphate lactaldehyde-lyase (EC 4.1.2.17), encoded by contig_2_290583_290038.

glycerol degradation III
- H+ + NADH + Propanal <=> NAD + Optal in the cytosol. Propane-1,3-diol:NAD+ 1-oxidoreductase (EC 1.1.1.1), encoded by contig_2_268460_271009 or contig_3_37497_36343 or contig_4_1163047_1161917.
- NAD + 1,3-Propanediol <=> H+ + NADH + 3-Hydroxypropanal in the cytosol. propane-1,3-diol:NAD+ 1-oxidoreductase (EC 1.1.1.202), encoded by contig_3_37497_36343 or contig_4_1163047_1161917.

quinate degradation II
- NADP + Shikimate <=> H+ + NADPH + 3-Dehydroshikimate in the cytosol. Shikimate:NADP+ 3-oxidoreductase (EC 1.1.1.25), encoded by contig_2_446131_446988.
- 5-Dehydroquinate => H2O + 3-Dehydroshikimate in the cytosol. 3-Dehydroquinate hydro-lyase (EC 4.2.1.10), encoded by contig_2_467979_468371.

D-xylose degradation VI
- D-Xylonate => H2O + 2-Dehydro-3-deoxy-D-xylonate in the cytosol. D-Xylonate hydro-lyase (EC 4.2.1.82), encoded by contig_4_557946_559607.

glutaryl-CoA degradation
- H+ + FAD + Glutaryl-CoA => CO2 + Crotonyl-CoA + FADH2 in the cytosol. Glutaryl-CoA:(acceptor) 2,3-oxidoreductase (decarboxylating) (EC 1.3.8.6), encoded by contig_3_330428_331555.

L-arabinose degradation V
- L-Arabinonate => H2O + 2-Dehydro-3-deoxy-L-pentonate in the cytosol. L-Arabinonate hydro-lyase (EC 4.2.1.25), encoded by contig_4_557925_559595.

phenylacetate degradation I (aerobic)
- ATP + CoA + PACT => PPi + 2 H+ + AMP + Phenylacetyl-CoA in the cytosol. Phenylacetate:CoA ligase (EC 6.2.1.30, 6.2.1.21), encoded by contig_2_186722_185460 or contig_6_18075_16804.

phenylacetate degradation II (anaerobic)
- ATP + CoA + PACT => PPi + 2 H+ + AMP + Phenylacetyl-CoA in the cytosol. Phenylacetate:CoA ligase (EC 6.2.1.30, 6.2.1.21), encoded by contig_2_186722_185460 or contig_6_18075_16804.

penicillin G and penicillin V biosynthesis
- ATP + CoA + PACT => PPi + 2 H+ + AMP + Phenylacetyl-CoA in the cytosol. Phenylacetate:CoA ligase (EC 6.2.1.30, 6.2.1.21), encoded by contig_2_186722_185460 or contig_6_18075_16804.

m-cresol degradation
- NAD + 2-phenylethanol <=> H+ + NADH + alpha-Tolualdehyde in the cytosol. Phenylethylalcohol:NAD+ oxidoreductase (EC 1.1.1.1), encoded by contig_2_268460_271009.
- NAD + Tyrosol <=> H+ + NADH + 4-Hydroxyphenylacetaldehyde in the cytosol. 4-Hydroxyphenylethanol:NAD+ oxidoreductase (EC 1.1.1.1), encoded by contig_2_268460_271009.

1,3-dimethylbenzene degradation to 3-methylbenzoate
- NAD + 2-phenylethanol <=> H+ + NADH + alpha-Tolualdehyde in the cytosol. Phenylethylalcohol:NAD+ oxidoreductase (EC 1.1.1.1), encoded by contig_2_268460_271009.
- NAD + Tyrosol <=> H+ + NADH + 4-Hydroxyphenylacetaldehyde in the cytosol. 4-Hydroxyphenylethanol:NAD+ oxidoreductase (EC 1.1.1.1), encoded by contig_2_268460_271009.

1,4-dimethylbenzene degradation to 4-methylbenzoate
- NAD + 2-phenylethanol <=> H+ + NADH + alpha-Tolualdehyde in the cytosol. Phenylethylalcohol:NAD+ oxidoreductase (EC 1.1.1.1), encoded by contig_2_268460_271009.
- NAD + Tyrosol <=> H+ + NADH + 4-Hydroxyphenylacetaldehyde in the cytosol. 4-Hydroxyphenylethanol:NAD+ oxidoreductase (EC 1.1.1.1), encoded by contig_2_268460_271009.

3-chlorotoluene degradation II
- NAD + 2-phenylethanol <=> H+ + NADH + alpha-Tolualdehyde in the cytosol. Phenylethylalcohol:NAD+ oxidoreductase (EC 1.1.1.1), encoded by contig_2_268460_271009.
- NAD + Tyrosol <=> H+ + NADH + 4-Hydroxyphenylacetaldehyde in the cytosol. 4-Hydroxyphenylethanol:NAD+ oxidoreductase (EC 1.1.1.1), encoded by contig_2_268460_271009.

salicortin biosynthesis
- NAD + 2-phenylethanol <=> H+ + NADH + alpha-Tolualdehyde in the cytosol. Phenylethylalcohol:NAD+ oxidoreductase (EC 1.1.1.1), encoded by contig_2_268460_271009.
- NAD + Tyrosol <=> H+ + NADH + 4-Hydroxyphenylacetaldehyde in the cytosol. 4-Hydroxyphenylethanol:NAD+ oxidoreductase (EC 1.1.1.1), encoded by contig_2_268460_271009.

salicin biosynthesis
- NAD + 2-phenylethanol <=> H+ + NADH + alpha-Tolualdehyde in the cytosol. Phenylethylalcohol:NAD+ oxidoreductase (EC 1.1.1.1), encoded by contig_2_268460_271009.
- NAD + Tyrosol <=> H+ + NADH + 4-Hydroxyphenylacetaldehyde in the cytosol. 4-Hydroxyphenylethanol:NAD+ oxidoreductase (EC 1.1.1.1), encoded by contig_2_268460_271009.

toluene degradation to benzoate
- NAD + 2-phenylethanol <=> H+ + NADH + alpha-Tolualdehyde in the cytosol. Phenylethylalcohol:NAD+ oxidoreductase (EC 1.1.1.1), encoded by contig_2_268460_271009.
- NAD + Tyrosol <=> H+ + NADH + 4-Hydroxyphenylacetaldehyde in the cytosol. 4-Hydroxyphenylethanol:NAD+ oxidoreductase (EC 1.1.1.1), encoded by contig_2_268460_271009.

L-methionine salvage from L-homocysteine
- Homocysteine + BET => L-Methionine + Dimethylglycine in the cytosol. Trimethylaminoacetate:L-homosysteine S-methyltransferase (EC 2.1.1.5), encoded by contig_2_854130_854957.
- 5-Methyltetrahydropteroyltri-L-glutamate + Selenohomocysteine <=> Tetrahydropteroyltri-L-glutamate + Selenomethionine in the cytosol. 5-methyltetrahydropteroyltri-L-glutamate:L-selenohomocysteine Se-methyltransferase (EC 2.1.1.14), no gene assigned.

5-hydroxymethylfurfural degradation
- ATP + CoA + 2-Furoate => PPi + AMP + 2-Furoyl-CoA in the cytosol. 2-Furoate:CoA ligase (AMP-forming) (EC 6.2.1.31), encoded by contig_2_708252_709670 or contig_3_343705_345117.

furfural degradation
- ATP + CoA + 2-Furoate => PPi + AMP + 2-Furoyl-CoA in the cytosol. 2-Furoate:CoA ligase (AMP-forming) (EC 6.2.1.31), encoded by contig_2_708252_709670 or contig_3_343705_345117.

D-galactonate degradation
- D-Galactonate => H2O + 2-Dehydro-3-deoxy-D-galactonate in the cytosol. D-Galactonate hydro-lyase (EC 4.2.1.140, 4.2.1.6), encoded by contig_4_557925_559595.

coenzyme A biosynthesis II (eukaryotic)
- H+ + (R)-4'-Phosphopantothenoyl-L-cysteine => CO2 + Phosphopantetheine in the cytosol. N-[(R)-4'-Phosphopantothenoyl]-L-cysteine carboxy-lyase (EC 4.1.1.36), encoded by contig_4_62590_61409.
- ATP + Phosphopantetheine <=> PPi + Dephospho-CoA in the cytosol. ATP:pantetheine-4'-phosphate adenylyltransferase (EC 2.7.7.3), encoded by contig_4_29662_29195.

gallate biosynthesis
- 5-Dehydroquinate => H2O + 3-Dehydroshikimate in the cytosol. 3-Dehydroquinate hydro-lyase (EC 4.2.1.10), encoded by contig_2_467979_468371.

quinate degradation I
- 5-Dehydroquinate => H2O + 3-Dehydroshikimate in the cytosol. 3-Dehydroquinate hydro-lyase (EC 4.2.1.10), encoded by contig_2_467979_468371.

propanoate fermentation to 2-methylbutanoate
- H+ + NADH + Tiglyl-CoA => NAD + 2-Methylbutyryl-CoA in the cytosol. 2-methyl-branched-chain-acyl-CoA:NAD+ 2-oxidoreductase (EC 1.3.8.5, 1.3.1.52), encoded by contig_3_330428_331555.

creatinine degradation II
- 2 H2O + ATP + N-Methylhydantoin => Phosphate + 2 H+ + ADP + N-Carbamoylsarcosine in the cytosol. N-Methylimidazolidine-2,4-dione amidohydrolase (ATP-hydrolysing) (EC 3.5.2.14), encoded by contig_2_661093_662748.

8-amino-7-oxononanoate biosynthesis III
- ATP + CoA + Pimelate => PPi + H+ + AMP + Pimeloyl-CoA in the cytosol. 6-Carboxyhyxanoate:CoA ligase (AMP-forming) (EC 6.2.1.14), encoded by contig_2_8209_10260 or contig_3_204173_202080 or contig_4_25535_27625.

thiamine diphosphate biosynthesis II (Bacillus)
- 4-Methyl-5--2-phosphoethyl-thiazole + 4-Amino-2-methyl-5-diphosphomethylpyrimidine => PPi + Thiamine phosphate in the cytosol. 2-methyl-4-amino-5-hydroxymethylpyrimidine-diphosphate:4-methyl-5-(2-phosphoethyl)-thiazole 2-methyl-4-aminopyridine-5-methenyltransferase (EC 2.5.1.3), encoded by contig_3_44308_43700.
- H+ + 4-Amino-2-methyl-5-diphosphomethylpyrimidine + 2-(2-Carboxy-4-methylthiazol-5-yl)ethyl phosphate => PPi + CO2 + Thiamine phosphate in the cytosol. thiamine-phosphate diphosphorylase (EC 2.5.1.3), encoded by contig_3_44308_43700.

thiamine diphosphate biosynthesis I (E. coli)
- 4-Methyl-5--2-phosphoethyl-thiazole + 4-Amino-2-methyl-5-diphosphomethylpyrimidine => PPi + Thiamine phosphate in the cytosol. 2-methyl-4-amino-5-hydroxymethylpyrimidine-diphosphate:4-methyl-5-(2-phosphoethyl)-thiazole 2-methyl-4-aminopyridine-5-methenyltransferase (EC 2.5.1.3), encoded by contig_3_44308_43700.
- H+ + 4-Amino-2-methyl-5-diphosphomethylpyrimidine + 2-(2-Carboxy-4-methylthiazol-5-yl)ethyl phosphate => PPi + CO2 + Thiamine phosphate in the cytosol. thiamine-phosphate diphosphorylase (EC 2.5.1.3), encoded by contig_3_44308_43700.

thiamine diphosphate biosynthesis III (Staphylococcus)
- 4-Methyl-5--2-phosphoethyl-thiazole + 4-Amino-2-methyl-5-diphosphomethylpyrimidine => PPi + Thiamine phosphate in the cytosol. 2-methyl-4-amino-5-hydroxymethylpyrimidine-diphosphate:4-methyl-5-(2-phosphoethyl)-thiazole 2-methyl-4-aminopyridine-5-methenyltransferase (EC 2.5.1.3), encoded by contig_3_44308_43700.
- H+ + 4-Amino-2-methyl-5-diphosphomethylpyrimidine + 2-(2-Carboxy-4-methylthiazol-5-yl)ethyl phosphate => PPi + CO2 + Thiamine phosphate in the cytosol. thiamine-phosphate diphosphorylase (EC 2.5.1.3), encoded by contig_3_44308_43700.

thiamine diphosphate biosynthesis IV (eukaryotes)
- 4-Methyl-5--2-phosphoethyl-thiazole + 4-Amino-2-methyl-5-diphosphomethylpyrimidine => PPi + Thiamine phosphate in the cytosol. 2-methyl-4-amino-5-hydroxymethylpyrimidine-diphosphate:4-methyl-5-(2-phosphoethyl)-thiazole 2-methyl-4-aminopyridine-5-methenyltransferase (EC 2.5.1.3), encoded by contig_3_44308_43700.
- H+ + 4-Amino-2-methyl-5-diphosphomethylpyrimidine + 2-(2-Carboxy-4-methylthiazol-5-yl)ethyl phosphate => PPi + CO2 + Thiamine phosphate in the cytosol. thiamine-phosphate diphosphorylase (EC 2.5.1.3), encoded by contig_3_44308_43700.

fructose degradation
- ATP + D-Tagatose 6-phosphate => H+ + ADP + D-Tagatose 1,6-biphosphate in the cytosol. ATP:D-tagatose-6-phosphate 1-phosphotransferase (EC 2.7.1.11), encoded by contig_2_719232_718141 or contig_4_1036219_1035263.

L-carnitine biosynthesis
- H2O + NAD + 4-Trimethylammoniobutanal <=> 2 H+ + NADH + gamma-butyrobetaine in the cytosol. 4-Trimethylammoniobutanal:NAD+ 1-oxidoreductase (EC 1.2.1.3, 1.1.1.70), encoded by contig_2_268460_271009.

4-nitrotoluene degradation I
- H2O + NAD + Protocatechuatealdehyde <=> 2 H+ + NADH + Homoprotocatechuate in the cytosol. 3,4-Dihydroxyphenylacetaldehyde:NAD+ oxidoreductase (EC 1.2.1.3, 1.1.1.70), encoded by contig_2_268460_271009.

p-cymene degradation to p-cumate
- H2O + NAD + Protocatechuatealdehyde <=> 2 H+ + NADH + Homoprotocatechuate in the cytosol. 3,4-Dihydroxyphenylacetaldehyde:NAD+ oxidoreductase (EC 1.2.1.3, 1.1.1.70), encoded by contig_2_268460_271009.

(-)-dehydrodiconiferyl alcohol degradation
- H2O + NAD + Protocatechuatealdehyde <=> 2 H+ + NADH + Homoprotocatechuate in the cytosol. 3,4-Dihydroxyphenylacetaldehyde:NAD+ oxidoreductase (EC 1.2.1.3, 1.1.1.70), encoded by contig_2_268460_271009.

L-proline degradation I
- L-Glutamate5-semialdehyde => H2O + H+ + 1-Pyrroline-5-carboxylate in the cytosol. L-glutamate 5-semialdehyde dehydratase (spontaneous), no gene assigned.
- L-Proline + Ubiquinone-8 => H+ + 1-Pyrroline-5-carboxylate + Ubiquinol-8 in the cytosol. proline oxidase (EC 1.5.1.2), encoded by contig_4_403164_402367.

ethylene biosynthesis II (microbes)
- L-Glutamate5-semialdehyde => H2O + H+ + 1-Pyrroline-5-carboxylate in the cytosol. L-glutamate 5-semialdehyde dehydratase (spontaneous), no gene assigned.

indolmycin biosynthesis
- L-Glutamate5-semialdehyde => H2O + H+ + 1-Pyrroline-5-carboxylate in the cytosol. L-glutamate 5-semialdehyde dehydratase (spontaneous), no gene assigned.

phytate degradation II
- H2O + Phytate => Phosphate + H+ + Inositol 1,2,3,5,6-pentakisphosphate in the cytosol. myo-inositol-hexakisphosphate 4-phosphohydrolase (EC 3.1.3.62, 3.1.3.26), encoded by contig_1_10037_8490 or contig_2_320461_319097.

D-myo-inositol (1,3,4)-trisphosphate biosynthesis
- H2O + Phytate => Phosphate + H+ + Inositol 1,2,3,5,6-pentakisphosphate in the cytosol. myo-inositol-hexakisphosphate 4-phosphohydrolase (EC 3.1.3.62, 3.1.3.26), encoded by contig_1_10037_8490 or contig_2_320461_319097.

jasmonic acid biosynthesis
- NADP + OPC-8:0 <=> H+ + NADPH + 12-OPDA in the cytosol. 8-[(1R,2R)-3-oxo-2-{(Z)-pent-2-enyl}cyclopentyl]octanoate:NADP+ 4-oxidoreductase (EC 1.3.1.42), encoded by contig_4_205964_204033.

polyphosphate metabolism
- H2O + Guanosine 5'-triphosphate,3'-diphosphate => Phosphate + H+ + Guanosine 3',5'-bis(diphosphate) in the cytosol. Guanosine 3'-diphosphate 5'-triphosphate 5'-phosphohydrolase (EC 3.6.1.40), no gene assigned.

hydroxymethylpyrimidine salvage
- ATP + Toxopyrimidine => H+ + ADP + 4-Amino-5-phosphomethyl-2-methylpyrimidine in the cytosol. ATP:4-amino-5-hydroxymethyl-2-methylpyrimidine 5-phosphotransferase (EC 2.7.1.49), encoded by contig_3_45303_44536.
- H+ + ATP + 4-Amino-5-phosphomethyl-2-methylpyrimidine <=> ADP + 4-Amino-2-methyl-5-diphosphomethylpyrimidine in the cytosol. ATP:4-amino-2-methyl-5-phosphomethylpyrimidine phosphotransferase (EC 2.7.4.7), encoded by contig_3_45303_44536.

L-selenocysteine biosynthesis II (archaea and eukaryotes)
- H2O + ATP + Selenide <=> Phosphate + 2 H+ + AMP + Selenophosphate in the cytosol. ATP:selenide, water phosphotransferase (EC 2.7.9.3), encoded by contig_3_100820_99873.
- ATP + L-Serine + tRNA(Ser) <=> PPi + 2 H+ + AMP + L-Seryl-tRNA(Ser) in the cytosol. L-Serine:tRNA(Ser) ligase (AMP-forming) (EC 6.1.1.11), encoded by contig_2_819202_820467.

limonene degradation III (to perillate)
- NAD + Perillyl alcohol <=> H+ + NADH + Perillaldehyde in the cytosol. Perillyl-alcohol:NAD+ oxidoreductase (EC 1.1.1.144), encoded by contig_4_450649_451989.

2-carboxy-1,4-naphthoquinol biosynthesis
- ATP + CoA + Succinylbenzoate => PPi + H+ + AMP + Succinylbenzoyl-CoA in the cytosol. O-Succinylbenzoate:CoA ligase (AMP-forming) (EC 6.2.1.26), encoded by contig_2_708252_709670 or contig_3_343672_345120.

adenosylcobalamin biosynthesis from adenosylcobinamide-GDP I
- Nicotinate ribonucleotide + Dimethylbenzimidazole <=> H+ + Niacin + alpha-Ribazole 5'-phosphate in the cytosol. Nicotinate-nucleotide:dimethylbenzimidazole phospho-D-ribosyltransferase (EC 2.4.2.21), encoded by contig_2_303572_304603.
- Nicotinate ribonucleotide + 5-hydroxybenzimidazole => H+ + Niacin + N1-(5-Phospho-alpha-D-ribosyl)-5-hydroxybenzimidazole in the cytosol. Nicotinate-nucleotide 5-hydroxybenzimidazole phosphoribosyltransferase (EC 2.4.2.21), encoded by contig_2_303572_304603.

adeninyl adenosylcobamide biosynthesis from adenosylcobinamide-GDP
- Nicotinate ribonucleotide + Dimethylbenzimidazole <=> H+ + Niacin + alpha-Ribazole 5'-phosphate in the cytosol. Nicotinate-nucleotide:dimethylbenzimidazole phospho-D-ribosyltransferase (EC 2.4.2.21), encoded by contig_2_303572_304603.
- Nicotinate ribonucleotide + 5-hydroxybenzimidazole => H+ + Niacin + N1-(5-Phospho-alpha-D-ribosyl)-5-hydroxybenzimidazole in the cytosol. Nicotinate-nucleotide 5-hydroxybenzimidazole phosphoribosyltransferase (EC 2.4.2.21), encoded by contig_2_303572_304603.

2-methyladeninyl adenosylcobamide biosynthesis from adenosylcobinamide-GDP
- Nicotinate ribonucleotide + Dimethylbenzimidazole <=> H+ + Niacin + alpha-Ribazole 5'-phosphate in the cytosol. Nicotinate-nucleotide:dimethylbenzimidazole phospho-D-ribosyltransferase (EC 2.4.2.21), encoded by contig_2_303572_304603.
- Nicotinate ribonucleotide + 5-hydroxybenzimidazole => H+ + Niacin + N1-(5-Phospho-alpha-D-ribosyl)-5-hydroxybenzimidazole in the cytosol. Nicotinate-nucleotide 5-hydroxybenzimidazole phosphoribosyltransferase (EC 2.4.2.21), encoded by contig_2_303572_304603.

5-methoxy-6-methylbenzimidazolyl adenosylcobamide biosynthesis from adenosylcobinamide-GDP
- Nicotinate ribonucleotide + Dimethylbenzimidazole <=> H+ + Niacin + alpha-Ribazole 5'-phosphate in the cytosol. Nicotinate-nucleotide:dimethylbenzimidazole phospho-D-ribosyltransferase (EC 2.4.2.21), encoded by contig_2_303572_304603.
- Nicotinate ribonucleotide + 5-hydroxybenzimidazole => H+ + Niacin + N1-(5-Phospho-alpha-D-ribosyl)-5-hydroxybenzimidazole in the cytosol. Nicotinate-nucleotide 5-hydroxybenzimidazole phosphoribosyltransferase (EC 2.4.2.21), encoded by contig_2_303572_304603.

5-methoxybenzimidazolyl adenosylcobamide biosynthesis from adenosylcobinamide-GDP
- Nicotinate ribonucleotide + Dimethylbenzimidazole <=> H+ + Niacin + alpha-Ribazole 5'-phosphate in the cytosol. Nicotinate-nucleotide:dimethylbenzimidazole phospho-D-ribosyltransferase (EC 2.4.2.21), encoded by contig_2_303572_304603.
- Nicotinate ribonucleotide + 5-hydroxybenzimidazole => H+ + Niacin + N1-(5-Phospho-alpha-D-ribosyl)-5-hydroxybenzimidazole in the cytosol. Nicotinate-nucleotide 5-hydroxybenzimidazole phosphoribosyltransferase (EC 2.4.2.21), encoded by contig_2_303572_304603.

5-methylbenzimidazolyl adenosylcobamide biosynthesis from adenosylcobinamide-GDP
- Nicotinate ribonucleotide + Dimethylbenzimidazole <=> H+ + Niacin + alpha-Ribazole 5'-phosphate in the cytosol. Nicotinate-nucleotide:dimethylbenzimidazole phospho-D-ribosyltransferase (EC 2.4.2.21), encoded by contig_2_303572_304603.
- Nicotinate ribonucleotide + 5-hydroxybenzimidazole => H+ + Niacin + N1-(5-Phospho-alpha-D-ribosyl)-5-hydroxybenzimidazole in the cytosol. Nicotinate-nucleotide 5-hydroxybenzimidazole phosphoribosyltransferase (EC 2.4.2.21), encoded by contig_2_303572_304603.

5-hydroxybenzimidazolyl adenosylcobamide biosynthesis from adenosylcobinamide-GDP
- Nicotinate ribonucleotide + Dimethylbenzimidazole <=> H+ + Niacin + alpha-Ribazole 5'-phosphate in the cytosol. Nicotinate-nucleotide:dimethylbenzimidazole phospho-D-ribosyltransferase (EC 2.4.2.21), encoded by contig_2_303572_304603.
- Nicotinate ribonucleotide + 5-hydroxybenzimidazole => H+ + Niacin + N1-(5-Phospho-alpha-D-ribosyl)-5-hydroxybenzimidazole in the cytosol. Nicotinate-nucleotide 5-hydroxybenzimidazole phosphoribosyltransferase (EC 2.4.2.21), encoded by contig_2_303572_304603.

benzimidazolyl adenosylcobamide biosynthesis from adenosylcobinamide-GDP
- Nicotinate ribonucleotide + Dimethylbenzimidazole <=> H+ + Niacin + alpha-Ribazole 5'-phosphate in the cytosol. Nicotinate-nucleotide:dimethylbenzimidazole phospho-D-ribosyltransferase (EC 2.4.2.21), encoded by contig_2_303572_304603.
- Nicotinate ribonucleotide + 5-hydroxybenzimidazole => H+ + Niacin + N1-(5-Phospho-alpha-D-ribosyl)-5-hydroxybenzimidazole in the cytosol. Nicotinate-nucleotide 5-hydroxybenzimidazole phosphoribosyltransferase (EC 2.4.2.21), encoded by contig_2_303572_304603.

L-arginine degradation II (AST pathway)
- 2-Oxoglutarate + N2-Succinyl-L-ornithine <=> L-Glutamate + N-Succinyl-L-glutamate 5-semialdehyde in the cytosol. N2-succinyl-L-ornithine:2-oxoglutarate 5-aminotransferase (EC 2.6.1.81), encoded by contig_4_249_1223 or contig_6_7317_6166.

S-methyl-5-thio-alpha-D-ribose 1-phosphate degradation I
- methylthioribose-1-phosphate <=> methylthioribulose-1-phosphate in the cytosol. 5-Methylthio-5-deoxy-D-ribose-1-phosphate ketol-isomerase (EC 5.3.1.23), encoded by contig_4_5857_4832.
- 5-Deoxyribose-1-phosphate <=> 5-deoxy-D-ribulose-1-phosphate-c0 in the cytosol. S-methyl-5-thioribose-1-phosphate isomerase (EC 5.3.1.23), encoded by contig_4_5857_4832.

4-amino-2-methyl-5-diphosphomethylpyrimidine biosynthesis
- H+ + ATP + 4-Amino-5-phosphomethyl-2-methylpyrimidine <=> ADP + 4-Amino-2-methyl-5-diphosphomethylpyrimidine in the cytosol. ATP:4-amino-2-methyl-5-phosphomethylpyrimidine phosphotransferase (EC 2.7.4.7), encoded by contig_3_45303_44536.

4-amino-2-methyl-5-diphosphomethylpyrimidine biosynthesis II
- H+ + ATP + 4-Amino-5-phosphomethyl-2-methylpyrimidine <=> ADP + 4-Amino-2-methyl-5-diphosphomethylpyrimidine in the cytosol. ATP:4-amino-2-methyl-5-phosphomethylpyrimidine phosphotransferase (EC 2.7.4.7), encoded by contig_3_45303_44536.

UDP-N,N'-diacetylbacillosamine biosynthesis
- 2-Oxoglutarate + UDP-2-acetamido-4-amino-2,4,6-trideoxyglucose <=> L-Glutamate + UDP-2-acetamido-4-dehydro-2,6-dideoxyglucose in the cytosol. UDP-2-acetamido-4-amino-2,4,6-trideoxyglucose:2-oxoglutarate aminotransferase (EC 2.6.1.34, 2.6.1.91), encoded by contig_2_963867_964973.

CMP-diacetamido-8-epilegionaminic acid biosynthesis
- 2-Oxoglutarate + UDP-2-acetamido-4-amino-2,4,6-trideoxyglucose <=> L-Glutamate + UDP-2-acetamido-4-dehydro-2,6-dideoxyglucose in the cytosol. UDP-2-acetamido-4-amino-2,4,6-trideoxyglucose:2-oxoglutarate aminotransferase (EC 2.6.1.34, 2.6.1.91), encoded by contig_2_963867_964973.

coenzyme B/coenzyme M regeneration I (methanophenazine-dependent)
- H+ + CoM-S-S-CoB + Dihydromethanophenazine => CoM + HTP + Methanophenazine in the cytosol. Coenzyme B:coenzyme M:methanophenazine oxidoreductase (EC 1.8.98.1), encoded by (contig_2_738836_736869 or contig_3_153434_152268 or contig_3_22844_21645) and (contig_2_739732_738875 or contig_4_1474100_1473258) and contig_3_149037_148174 and (contig_3_22538_19908 or contig_3_152200_150038).
- 3 H+ [cytosol] + CoM-S-S-CoB [cytosol] + Dihydromethanophenazine [cytosol] <=> CoM [cytosol] + HTP [cytosol] + Methanophenazine [cytosol] + 2 H+ [extracellular space]. Coenzyme B:coenzyme M:methanophenazine oxidoreductase (chemiosmosis) (EC 1.8.98.1), encoded by (contig_2_738836_736869 or contig_3_153434_152268 or contig_3_22844_21645) and (contig_2_739732_738875 or contig_4_1474100_1473258) and contig_3_149037_148174 and (contig_3_22538_19908 or contig_3_152200_150038).